AGORA2 Escherichia coli 2864350: Vitamin B12 metabolism
Organism: Escherichia coli 2864350
21 reactions and 14 genes.

- adenosyl-cobyric acid + 1-Aminopropan-2-ol ⇌ Adenosyl cobinamide + H2O in the cytosol. adenosylcobinamide amidohydrolase (EC 3.5.1.90), encoded by WP_001307158.1.
- Adenosyl cobinamide + ATP → Adenosyl cobinamide phosphate + ADP + H+ in the cytosol. Adenosyl cobinamide kinase (EC 2.7.1.156), encoded by EC2864350_RS12645 or (WP_000951778.1 or EC2864350_RS02620).
- Adenosyl cobinamide phosphate + GTP + H+ → Adenosine-GDP-cobinamide + Diphosphate in the cytosol. Adenosyl cobinamide phosphate guanyltransferase (EC 2.7.1.156), encoded by 1116025.3.2470_35.peg.
- Adenosine-GDP-cobinamide + N1-(alpha-D-ribosyl)-5,6-dimethylbenzimidazole → Adenosylcobalamin + GMP + H+ in the cytosol. Adenosylcobalamin 5-phosphate synthase (EC 3.1.3.73), encoded by 1116025.3.2469_37.peg.
- ATP + Cob(I)alamin + H+ ⇌ Adenosylcobalamin + triphosphate(5-) in the cytosol. cob(I)alamin adenosyltransferase (EC 2.5.1.17), no gene assigned.
- ATP + Cobinamide + H+ ⇌ Adenosyl cobinamide + triphosphate(5-) in the cytosol. Cobinamide adenyltransferase (EC 2.5.1.17), encoded by EC2864350_RS09175.
- Adenosyl cobinamide + GTP → Adenosyl cobinamide phosphate + GDP + H+ in the cytosol. Adenosyl cobinamide kinase (GTP) (EC 2.7.1.156), encoded by EC2864350_RS12645 or (WP_000951778.1 or EC2864350_RS02620).
- adenosyl-cobyric acid + 1-Aminopropan-2-ol + ATP → Adenosyl cobinamide + ADP + H+ + phosphate in the cytosol. adenosylcobinamide-phosphate synthase (EC 6.3.1.10), encoded by 1116025.3.1598.peg.
- adenosyl-cobyric acid + D-1-Aminopropan-2-ol O-phosphate + ATP → Adenosyl cobinamide phosphate + ADP + H+ + phosphate in the cytosol. adenosylcobinamide-phosphate synthase (EC 6.3.1.10), encoded by 1116025.3.1598.peg.
- S-Adenosyl-L-methionine + cobalt-precorrin 4 → S-Adenosyl-L-homocysteine + cobalt-precorrin 5 + H+ in the cytosol. precorrin-4 C11-methyltransferase (EC 2.1.1.133), no gene assigned.
- S-Adenosyl-L-methionine + Precorrin 1 ⇌ S-Adenosyl-L-homocysteine + dihydrosirohydrochlorin in the cytosol. S adenosyl L methionine precorrin 1 C methyltransferase, encoded by EC2864350_RS20085.
- S-Adenosyl-L-methionine + Uroporphyrinogen III ⇌ S-Adenosyl-L-homocysteine + H+ + Precorrin 1 in the cytosol. S adenosyl L methionine uroporphyrinogen III C methyltransferase, encoded by EC2864350_RS20085.
- dihydrosirohydrochlorin + NAD+ → H+ + NADH + sirohydrochlorin in the cytosol. sirohydrochlorin dehydrogenase (NAD) (EC 1.3.1.76, 2.1.1.107), encoded by 1116025.3.3946_1.peg or 1116025.3.3946_1.peg.
- Fe2+ + sirohydrochlorin → 3 H+ + Siroheme in the cytosol. sirohydrochlorin ferrochelatase (EC 2.1.1.107, 1.3.1.76, 4.99.1.4), encoded by EC2864350_RS20085.
- S-Adenosyl-L-methionine + cobalt-precorrin 5 + H2O → Acetaldehyde + S-Adenosyl-L-homocysteine + cobalt-precorrin 6 + H+ in the cytosol. precorrin-5 C1-methyltransferase (EC 2.1.1.-), no gene assigned.
- 2 S-Adenosyl-L-methionine + Coproporphyrinogen III → 2 CO2 + 2 5-Deoxyadenosine + 2 L-methionine + Protoporphyrinogen IX in the cytosol. Oxygen Independent coproporphyrinogen-III oxidase (EC 1.3.99.22), encoded by EC2864350_RS22760.
- 3 Fumarate + Protoporphyrinogen IX → Protoporphyrin + 3 Succinate in the cytosol. protoporphyrinogen oxidase (anaerobic) (EC 1.3.3.4), encoded by EC2864350_RS22645.
- 2 Cob(II)yrinate a,c diamide + NADH → 2 Cob(I)yrinate a,c diamide + H+ + NAD+ in the cytosol. cob(II)yrinic acid a,c-diamide reductase (EC 1.16.8.1), no gene assigned.
- ATP + Cob(I)yrinate a,c diamide + H+ → Adenosyl cobyrinate diamide + triphosphate(5-) in the cytosol. cob(I)yrinic acid a,c-diamide adenosyltransferase (EC 2.5.1.17), encoded by 1116025.3.1791_29.peg.
- ATP + L-threonine → ADP + H+ + L-Threonine O-3-phosphate in the cytosol. L threonine kinase (EC 2.7.1.177), no gene assigned.
- N1-(5-Phospho-alpha-D-ribosyl)-5,6-dimethylbenzimidazole + H2O → phosphate + N1-(alpha-D-ribosyl)-5,6-dimethylbenzimidazole in the cytosol. alpha-ribazole 5-phosphate phosphatase (EC 3.1.3.-), encoded by EC2864350_RS05395.